Keratan sulfate biosynthesis in Homo sapiens (part 2 of 2)
Subsystem of ecModel_batch (SysBioChalmers/EnzymeConstrained_humanModels), a genome-scale metabolic model of Homo sapiens. It holds 225 reactions and 15 genes.

116. (No2) (HMR_7344No2)
   0.00029869 prot_O43505 [extracellular] + pmet_HMR_7344 [Golgi apparatus] -> H+ [Golgi apparatus] + keratan sulfate I biosynthesis, precursor 10 [Golgi apparatus] + UDP [Golgi apparatus]
   Genes: B4GAT1

117. (No3) (HMR_7344No3)
   0.00029869 prot_Q67FW5 [extracellular] + pmet_HMR_7344 [Golgi apparatus] -> H+ [Golgi apparatus] + keratan sulfate I biosynthesis, precursor 10 [Golgi apparatus] + UDP [Golgi apparatus]
   Genes: QTGAL

118. (No4) (HMR_7344No4)
   0.0015694 prot_Q9C0J1 [extracellular] + pmet_HMR_7344 [Golgi apparatus] -> H+ [Golgi apparatus] + keratan sulfate I biosynthesis, precursor 10 [Golgi apparatus] + UDP [Golgi apparatus]
   Genes: B3GNT4

119. (No2) (HMR_7343No2)
   5.4616e-08 prot_O60909 [extracellular] + pmet_HMR_7343 [Golgi apparatus] -> H+ [Golgi apparatus] + keratan sulfate I biosynthesis, precursor 9 [Golgi apparatus] + UDP [Golgi apparatus]
   Genes: B4GALT2

120. (No3) (HMR_7343No3)
   5.4616e-08 prot_O43286 [extracellular] + pmet_HMR_7343 [Golgi apparatus] -> H+ [Golgi apparatus] + keratan sulfate I biosynthesis, precursor 9 [Golgi apparatus] + UDP [Golgi apparatus]
   Genes: B4GALT5

121. (No4) (HMR_7343No4)
   5.4616e-08 prot_O60512 [extracellular] + pmet_HMR_7343 [Golgi apparatus] -> H+ [Golgi apparatus] + keratan sulfate I biosynthesis, precursor 9 [Golgi apparatus] + UDP [Golgi apparatus]
   Genes: B4GALT3

122. (No2) (HMR_7341No2)
   0.00029869 prot_O43505 [extracellular] + pmet_HMR_7341 [Golgi apparatus] -> H+ [Golgi apparatus] + keratan sulfate I biosynthesis, precursor 7 [Golgi apparatus] + UDP [Golgi apparatus]
   Genes: B4GAT1

123. (No3) (HMR_7341No3)
   0.00029869 prot_Q67FW5 [extracellular] + pmet_HMR_7341 [Golgi apparatus] -> H+ [Golgi apparatus] + keratan sulfate I biosynthesis, precursor 7 [Golgi apparatus] + UDP [Golgi apparatus]
   Genes: QTGAL

124. (No4) (HMR_7341No4)
   0.0015694 prot_Q9C0J1 [extracellular] + pmet_HMR_7341 [Golgi apparatus] -> H+ [Golgi apparatus] + keratan sulfate I biosynthesis, precursor 7 [Golgi apparatus] + UDP [Golgi apparatus]
   Genes: B3GNT4

125. (No2) (HMR_7340No2)
   5.4616e-08 prot_O60909 [extracellular] + pmet_HMR_7340 [Golgi apparatus] -> H+ [Golgi apparatus] + keratan sulfate I biosynthesis, precursor 6 [Golgi apparatus] + UDP [Golgi apparatus]
   Genes: B4GALT2

126. (No3) (HMR_7340No3)
   5.4616e-08 prot_O43286 [extracellular] + pmet_HMR_7340 [Golgi apparatus] -> H+ [Golgi apparatus] + keratan sulfate I biosynthesis, precursor 6 [Golgi apparatus] + UDP [Golgi apparatus]
   Genes: B4GALT5

127. (No4) (HMR_7340No4)
   5.4616e-08 prot_O60512 [extracellular] + pmet_HMR_7340 [Golgi apparatus] -> H+ [Golgi apparatus] + keratan sulfate I biosynthesis, precursor 6 [Golgi apparatus] + UDP [Golgi apparatus]
   Genes: B4GALT3

128. (No2) (HMR_7338No2)
   0.00029869 prot_O43505 [extracellular] + pmet_HMR_7338 [Golgi apparatus] -> H+ [Golgi apparatus] + keratan sulfate I biosynthesis, precursor 4 [Golgi apparatus] + UDP [Golgi apparatus]
   Genes: B4GAT1

129. (No3) (HMR_7338No3)
   0.00029869 prot_Q67FW5 [extracellular] + pmet_HMR_7338 [Golgi apparatus] -> H+ [Golgi apparatus] + keratan sulfate I biosynthesis, precursor 4 [Golgi apparatus] + UDP [Golgi apparatus]
   Genes: QTGAL

130. (No4) (HMR_7338No4)
   0.0015694 prot_Q9C0J1 [extracellular] + pmet_HMR_7338 [Golgi apparatus] -> H+ [Golgi apparatus] + keratan sulfate I biosynthesis, precursor 4 [Golgi apparatus] + UDP [Golgi apparatus]
   Genes: B3GNT4

131. (No2) (HMR_7337No2)
   5.4616e-08 prot_O60909 [extracellular] + pmet_HMR_7337 [Golgi apparatus] -> H+ [Golgi apparatus] + keratan sulfate I biosynthesis, precursor 3 [Golgi apparatus] + UDP [Golgi apparatus]
   Genes: B4GALT2

132. (No3) (HMR_7337No3)
   5.4616e-08 prot_O43286 [extracellular] + pmet_HMR_7337 [Golgi apparatus] -> H+ [Golgi apparatus] + keratan sulfate I biosynthesis, precursor 3 [Golgi apparatus] + UDP [Golgi apparatus]
   Genes: B4GALT5

133. (No4) (HMR_7337No4)
   5.4616e-08 prot_O60512 [extracellular] + pmet_HMR_7337 [Golgi apparatus] -> H+ [Golgi apparatus] + keratan sulfate I biosynthesis, precursor 3 [Golgi apparatus] + UDP [Golgi apparatus]
   Genes: B4GALT3

134. (No2) (HMR_7336No2)
   0.00029869 prot_O43505 [extracellular] + pmet_HMR_7336 [Golgi apparatus] -> H+ [Golgi apparatus] + keratan sulfate I biosynthesis, precursor 2 [Golgi apparatus] + UDP [Golgi apparatus]
   Genes: B4GAT1

135. (No3) (HMR_7336No3)
   0.00029869 prot_Q67FW5 [extracellular] + pmet_HMR_7336 [Golgi apparatus] -> H+ [Golgi apparatus] + keratan sulfate I biosynthesis, precursor 2 [Golgi apparatus] + UDP [Golgi apparatus]
   Genes: QTGAL

136. (No4) (HMR_7336No4)
   0.0015694 prot_Q9C0J1 [extracellular] + pmet_HMR_7336 [Golgi apparatus] -> H+ [Golgi apparatus] + keratan sulfate I biosynthesis, precursor 2 [Golgi apparatus] + UDP [Golgi apparatus]
   Genes: B3GNT4

137. (No2) (HMR_7335No2)
   pmet_HMR_7335 [Golgi apparatus] + 8.6806e-06 prot_Q11203 [extracellular] -> CMP [Golgi apparatus] + H+ [Golgi apparatus] + keratan sulfate I biosynthesis, precursor 1 [Golgi apparatus]
   Genes: ST3GAL3

138. (arm) (arm_HMR_7442)
   CMP-N-acetylneuraminate + core 2 -> pmet_HMR_7442  (Golgi apparatus)
   Genes: ST3GAL1 or ST3GAL4 or ST3GAL2

139. (No1) (HMR_7442No1)
   8.6806e-06 prot_Q11201 [extracellular] + pmet_HMR_7442 [Golgi apparatus] -> CMP [Golgi apparatus] + H+ [Golgi apparatus] + keratan sulfate II biosynthesis, precursor 1 [Golgi apparatus]
   Genes: ST3GAL1

140. (arm) (arm_HMR_7443)
   keratan sulfate II biosynthesis, precursor 1 + UDP-galactose -> pmet_HMR_7443  (Golgi apparatus)
   Genes: B4GALT1 or B4GALT2 or B4GALT5 or B4GALT3

141. (No1) (HMR_7443No1)
   5.4616e-08 prot_P15291 [extracellular] + pmet_HMR_7443 [Golgi apparatus] -> H+ [Golgi apparatus] + keratan sulfate II biosynthesis, precursor 2 [Golgi apparatus] + UDP [Golgi apparatus]
   Genes: B4GALT1

142. (arm) (arm_HMR_7444)
   keratan sulfate II biosynthesis, precursor 2 + UDP-N-acetylglucosamine -> pmet_HMR_7444  (Golgi apparatus)
   Genes: B3GNT2 or B4GAT1 or QTGAL or B3GNT4

143. (No1) (HMR_7444No1)
   0.0015694 prot_Q9NY97 [extracellular] + pmet_HMR_7444 [Golgi apparatus] -> H+ [Golgi apparatus] + keratan sulfate II biosynthesis, precursor 3 [Golgi apparatus] + UDP [Golgi apparatus]
   Genes: B3GNT2

144. (arm) (arm_HMR_7445)
   keratan sulfate II biosynthesis, precursor 3 + UDP-galactose -> pmet_HMR_7445  (Golgi apparatus)
   Genes: B4GALT1 or B4GALT2 or B4GALT5 or B4GALT3

145. (No1) (HMR_7445No1)
   5.4616e-08 prot_P15291 [extracellular] + pmet_HMR_7445 [Golgi apparatus] -> H+ [Golgi apparatus] + keratan sulfate II biosynthesis, precursor 4 [Golgi apparatus] + UDP [Golgi apparatus]
   Genes: B4GALT1

146. (arm) (arm_HMR_7446)
   keratan sulfate II biosynthesis, precursor 4 + UDP-N-acetylglucosamine -> pmet_HMR_7446  (Golgi apparatus)
   Genes: B3GNT2 or B4GAT1 or QTGAL or B3GNT4

147. (No1) (HMR_7446No1)
   0.0015694 prot_Q9NY97 [extracellular] + pmet_HMR_7446 [Golgi apparatus] -> H+ [Golgi apparatus] + keratan sulfate II biosynthesis, precursor 5 [Golgi apparatus] + UDP [Golgi apparatus]
   Genes: B3GNT2

148. (No1) (HMR_7447No1)
   keratan sulfate II biosynthesis, precursor 5 [Golgi apparatus] + PAPS [Golgi apparatus] + 0.00053419 prot_Q9Y4C5 [extracellular] -> H+ [Golgi apparatus] + keratan sulfate II biosynthesis, precursor 6 [Golgi apparatus] + PAP [Golgi apparatus]
   Genes: CHST2

149. (arm) (arm_HMR_7448)
   keratan sulfate II biosynthesis, precursor 6 + UDP-galactose -> pmet_HMR_7448  (Golgi apparatus)
   Genes: B4GALT1 or B4GALT2 or B4GALT5 or B4GALT3

150. (No1) (HMR_7448No1)
   5.4616e-08 prot_P15291 [extracellular] + pmet_HMR_7448 [Golgi apparatus] -> H+ [Golgi apparatus] + keratan sulfate II biosynthesis, precursor 7 [Golgi apparatus] + UDP [Golgi apparatus]
   Genes: B4GALT1

151. (arm) (arm_HMR_7449)
   keratan sulfate II biosynthesis, precursor 7 + UDP-N-acetylglucosamine -> pmet_HMR_7449  (Golgi apparatus)
   Genes: B3GNT2 or B4GAT1 or QTGAL or B3GNT4

152. (No1) (HMR_7449No1)
   0.0015694 prot_Q9NY97 [extracellular] + pmet_HMR_7449 [Golgi apparatus] -> H+ [Golgi apparatus] + keratan sulfate II biosynthesis, precursor 8 [Golgi apparatus] + UDP [Golgi apparatus]
   Genes: B3GNT2

153. (No1) (HMR_7450No1)
   keratan sulfate II biosynthesis, precursor 8 [Golgi apparatus] + PAPS [Golgi apparatus] + 0.00053419 prot_Q9Y4C5 [extracellular] -> H+ [Golgi apparatus] + keratan sulfate II biosynthesis, precursor 9 [Golgi apparatus] + PAP [Golgi apparatus]
   Genes: CHST2

154. (arm) (arm_HMR_7451)
   keratan sulfate II biosynthesis, precursor 9 + UDP-galactose -> pmet_HMR_7451  (Golgi apparatus)
   Genes: B4GALT1 or B4GALT2 or B4GALT5 or B4GALT3

155. (No1) (HMR_7451No1)
   5.4616e-08 prot_P15291 [extracellular] + pmet_HMR_7451 [Golgi apparatus] -> H+ [Golgi apparatus] + keratan sulfate II biosynthesis, precursor 10 [Golgi apparatus] + UDP [Golgi apparatus]
   Genes: B4GALT1

156. (arm) (arm_HMR_7452)
   keratan sulfate II biosynthesis, precursor 10 + PAPS -> pmet_HMR_7452  (Golgi apparatus)
   Genes: CHST3 or CHST7

157. (No1) (HMR_7452No1)
   1.0769 prot_Q7LGC8 [extracellular] + pmet_HMR_7452 [Golgi apparatus] -> H+ [Golgi apparatus] + keratan sulfate II (core 2-linked) [Golgi apparatus] + PAP [Golgi apparatus]
   Genes: CHST3

158. (No2) (HMR_7452No2)
   1.0769 prot_Q9NS84 [extracellular] + pmet_HMR_7452 [Golgi apparatus] -> H+ [Golgi apparatus] + keratan sulfate II (core 2-linked) [Golgi apparatus] + PAP [Golgi apparatus]
   Genes: CHST7

159. (No2) (HMR_7451No2)
   5.4616e-08 prot_O60909 [extracellular] + pmet_HMR_7451 [Golgi apparatus] -> H+ [Golgi apparatus] + keratan sulfate II biosynthesis, precursor 10 [Golgi apparatus] + UDP [Golgi apparatus]
   Genes: B4GALT2

160. (No3) (HMR_7451No3)
   5.4616e-08 prot_O43286 [extracellular] + pmet_HMR_7451 [Golgi apparatus] -> H+ [Golgi apparatus] + keratan sulfate II biosynthesis, precursor 10 [Golgi apparatus] + UDP [Golgi apparatus]
   Genes: B4GALT5

161. (No4) (HMR_7451No4)
   5.4616e-08 prot_O60512 [extracellular] + pmet_HMR_7451 [Golgi apparatus] -> H+ [Golgi apparatus] + keratan sulfate II biosynthesis, precursor 10 [Golgi apparatus] + UDP [Golgi apparatus]
   Genes: B4GALT3

162. (No2) (HMR_7449No2)
   0.00029869 prot_O43505 [extracellular] + pmet_HMR_7449 [Golgi apparatus] -> H+ [Golgi apparatus] + keratan sulfate II biosynthesis, precursor 8 [Golgi apparatus] + UDP [Golgi apparatus]
   Genes: B4GAT1

163. (No3) (HMR_7449No3)
   0.00029869 prot_Q67FW5 [extracellular] + pmet_HMR_7449 [Golgi apparatus] -> H+ [Golgi apparatus] + keratan sulfate II biosynthesis, precursor 8 [Golgi apparatus] + UDP [Golgi apparatus]
   Genes: QTGAL

164. (No4) (HMR_7449No4)
   0.0015694 prot_Q9C0J1 [extracellular] + pmet_HMR_7449 [Golgi apparatus] -> H+ [Golgi apparatus] + keratan sulfate II biosynthesis, precursor 8 [Golgi apparatus] + UDP [Golgi apparatus]
   Genes: B3GNT4

165. (No2) (HMR_7448No2)
   5.4616e-08 prot_O60909 [extracellular] + pmet_HMR_7448 [Golgi apparatus] -> H+ [Golgi apparatus] + keratan sulfate II biosynthesis, precursor 7 [Golgi apparatus] + UDP [Golgi apparatus]
   Genes: B4GALT2

166. (No3) (HMR_7448No3)
   5.4616e-08 prot_O43286 [extracellular] + pmet_HMR_7448 [Golgi apparatus] -> H+ [Golgi apparatus] + keratan sulfate II biosynthesis, precursor 7 [Golgi apparatus] + UDP [Golgi apparatus]
   Genes: B4GALT5

167. (No4) (HMR_7448No4)
   5.4616e-08 prot_O60512 [extracellular] + pmet_HMR_7448 [Golgi apparatus] -> H+ [Golgi apparatus] + keratan sulfate II biosynthesis, precursor 7 [Golgi apparatus] + UDP [Golgi apparatus]
   Genes: B4GALT3

168. (No2) (HMR_7446No2)
   0.00029869 prot_O43505 [extracellular] + pmet_HMR_7446 [Golgi apparatus] -> H+ [Golgi apparatus] + keratan sulfate II biosynthesis, precursor 5 [Golgi apparatus] + UDP [Golgi apparatus]
   Genes: B4GAT1

169. (No3) (HMR_7446No3)
   0.00029869 prot_Q67FW5 [extracellular] + pmet_HMR_7446 [Golgi apparatus] -> H+ [Golgi apparatus] + keratan sulfate II biosynthesis, precursor 5 [Golgi apparatus] + UDP [Golgi apparatus]
   Genes: QTGAL

170. (No4) (HMR_7446No4)
   0.0015694 prot_Q9C0J1 [extracellular] + pmet_HMR_7446 [Golgi apparatus] -> H+ [Golgi apparatus] + keratan sulfate II biosynthesis, precursor 5 [Golgi apparatus] + UDP [Golgi apparatus]
   Genes: B3GNT4

171. (No2) (HMR_7445No2)
   5.4616e-08 prot_O60909 [extracellular] + pmet_HMR_7445 [Golgi apparatus] -> H+ [Golgi apparatus] + keratan sulfate II biosynthesis, precursor 4 [Golgi apparatus] + UDP [Golgi apparatus]
   Genes: B4GALT2

172. (No3) (HMR_7445No3)
   5.4616e-08 prot_O43286 [extracellular] + pmet_HMR_7445 [Golgi apparatus] -> H+ [Golgi apparatus] + keratan sulfate II biosynthesis, precursor 4 [Golgi apparatus] + UDP [Golgi apparatus]
   Genes: B4GALT5

173. (No4) (HMR_7445No4)
   5.4616e-08 prot_O60512 [extracellular] + pmet_HMR_7445 [Golgi apparatus] -> H+ [Golgi apparatus] + keratan sulfate II biosynthesis, precursor 4 [Golgi apparatus] + UDP [Golgi apparatus]
   Genes: B4GALT3

174. (No2) (HMR_7444No2)
   0.00029869 prot_O43505 [extracellular] + pmet_HMR_7444 [Golgi apparatus] -> H+ [Golgi apparatus] + keratan sulfate II biosynthesis, precursor 3 [Golgi apparatus] + UDP [Golgi apparatus]
   Genes: B4GAT1

175. (No3) (HMR_7444No3)
   0.00029869 prot_Q67FW5 [extracellular] + pmet_HMR_7444 [Golgi apparatus] -> H+ [Golgi apparatus] + keratan sulfate II biosynthesis, precursor 3 [Golgi apparatus] + UDP [Golgi apparatus]
   Genes: QTGAL

176. (No4) (HMR_7444No4)
   0.0015694 prot_Q9C0J1 [extracellular] + pmet_HMR_7444 [Golgi apparatus] -> H+ [Golgi apparatus] + keratan sulfate II biosynthesis, precursor 3 [Golgi apparatus] + UDP [Golgi apparatus]
   Genes: B3GNT4

177. (No2) (HMR_7443No2)
   5.4616e-08 prot_O60909 [extracellular] + pmet_HMR_7443 [Golgi apparatus] -> H+ [Golgi apparatus] + keratan sulfate II biosynthesis, precursor 2 [Golgi apparatus] + UDP [Golgi apparatus]
   Genes: B4GALT2

178. (No3) (HMR_7443No3)
   5.4616e-08 prot_O43286 [extracellular] + pmet_HMR_7443 [Golgi apparatus] -> H+ [Golgi apparatus] + keratan sulfate II biosynthesis, precursor 2 [Golgi apparatus] + UDP [Golgi apparatus]
   Genes: B4GALT5

179. (No4) (HMR_7443No4)
   5.4616e-08 prot_O60512 [extracellular] + pmet_HMR_7443 [Golgi apparatus] -> H+ [Golgi apparatus] + keratan sulfate II biosynthesis, precursor 2 [Golgi apparatus] + UDP [Golgi apparatus]
   Genes: B4GALT3

180. (No2) (HMR_7442No2)
   0.00047081 prot_Q11206 [extracellular] + pmet_HMR_7442 [Golgi apparatus] -> CMP [Golgi apparatus] + H+ [Golgi apparatus] + keratan sulfate II biosynthesis, precursor 1 [Golgi apparatus]
   Genes: ST3GAL4

181. (No3) (HMR_7442No3)
   8.6806e-06 prot_Q16842 [extracellular] + pmet_HMR_7442 [Golgi apparatus] -> CMP [Golgi apparatus] + H+ [Golgi apparatus] + keratan sulfate II biosynthesis, precursor 1 [Golgi apparatus]
   Genes: ST3GAL2

182. (arm) (arm_HMR_7471)
   core 4 + 2 UDP-galactose -> pmet_HMR_7471  (Golgi apparatus)
   Genes: B4GALT1 or B4GALT2 or B4GALT5 or B4GALT3

183. (No1) (HMR_7471No1)
   1.0923e-07 prot_P15291 [extracellular] + pmet_HMR_7471 [Golgi apparatus] -> 2 H+ [Golgi apparatus] + keratan sulfate II (core 4-linked), biosynthesis, precursor 1 [Golgi apparatus] + 2 UDP [Golgi apparatus]
   Genes: B4GALT1

184. (arm) (arm_HMR_7472)
   CMP-N-acetylneuraminate + keratan sulfate II (core 4-linked), biosynthesis, precursor 1 -> pmet_HMR_7472  (Golgi apparatus)
   Genes: ST3GAL1 or ST3GAL4 or ST3GAL2

185. (No1) (HMR_7472No1)
   8.6806e-06 prot_Q11201 [extracellular] + pmet_HMR_7472 [Golgi apparatus] -> CMP [Golgi apparatus] + H+ [Golgi apparatus] + keratan sulfate II (core 4-linked), biosynthesis, precursor 2 [Golgi apparatus]
   Genes: ST3GAL1

186. (arm) (arm_HMR_7473)
   keratan sulfate II (core 4-linked), biosynthesis, precursor 2 + UDP-N-acetylglucosamine -> pmet_HMR_7473  (Golgi apparatus)
   Genes: B3GNT2 or B4GAT1 or QTGAL or B3GNT4

187. (No1) (HMR_7473No1)
   0.0015694 prot_Q9NY97 [extracellular] + pmet_HMR_7473 [Golgi apparatus] -> H+ [Golgi apparatus] + keratan sulfate II (core 4-linked), biosynthesis, precursor 3 [Golgi apparatus] + UDP [Golgi apparatus]
   Genes: B3GNT2

188. (arm) (arm_HMR_7474)
   keratan sulfate II (core 4-linked), biosynthesis, precursor 3 + UDP-galactose -> pmet_HMR_7474  (Golgi apparatus)
   Genes: B4GALT1 or B4GALT2 or B4GALT5 or B4GALT3

189. (No1) (HMR_7474No1)
   5.4616e-08 prot_P15291 [extracellular] + pmet_HMR_7474 [Golgi apparatus] -> H+ [Golgi apparatus] + keratan sulfate II (core 4-linked), biosynthesis, precursor 4 [Golgi apparatus] + UDP [Golgi apparatus]
   Genes: B4GALT1

190. (arm) (arm_HMR_7475)
   keratan sulfate II (core 4-linked), biosynthesis, precursor 4 + UDP-N-acetylglucosamine -> pmet_HMR_7475  (Golgi apparatus)
   Genes: B3GNT2 or B4GAT1 or QTGAL or B3GNT4

191. (No1) (HMR_7475No1)
   0.0015694 prot_Q9NY97 [extracellular] + pmet_HMR_7475 [Golgi apparatus] -> H+ [Golgi apparatus] + keratan sulfate II (core 4-linked), biosynthesis, precursor 5 [Golgi apparatus] + UDP [Golgi apparatus]
   Genes: B3GNT2

192. (No1) (HMR_7476No1)
   keratan sulfate II (core 4-linked), biosynthesis, precursor 5 [Golgi apparatus] + PAPS [Golgi apparatus] + 0.00053419 prot_Q9Y4C5 [extracellular] -> H+ [Golgi apparatus] + keratan sulfate II (core 4-linked), biosynthesis, precursor 6 [Golgi apparatus] + PAP [Golgi apparatus]
   Genes: CHST2

193. (arm) (arm_HMR_7477)
   keratan sulfate II (core 4-linked), biosynthesis, precursor 6 + UDP-galactose -> pmet_HMR_7477  (Golgi apparatus)
   Genes: B4GALT1 or B4GALT2 or B4GALT5 or B4GALT3

194. (No1) (HMR_7477No1)
   5.4616e-08 prot_P15291 [extracellular] + pmet_HMR_7477 [Golgi apparatus] -> H+ [Golgi apparatus] + keratan sulfate II (core 4-linked), biosynthesis, precursor 7 [Golgi apparatus] + UDP [Golgi apparatus]
   Genes: B4GALT1

195. (arm) (arm_HMR_7478)
   keratan sulfate II (core 4-linked), biosynthesis, precursor 7 + UDP-N-acetylglucosamine -> pmet_HMR_7478  (Golgi apparatus)
   Genes: B3GNT2 or B4GAT1 or QTGAL or B3GNT4

196. (No1) (HMR_7478No1)
   0.0015694 prot_Q9NY97 [extracellular] + pmet_HMR_7478 [Golgi apparatus] -> H+ [Golgi apparatus] + keratan sulfate II (core 4-linked), biosynthesis, precursor 8 [Golgi apparatus] + UDP [Golgi apparatus]
   Genes: B3GNT2

197. (No1) (HMR_7479No1)
   keratan sulfate II (core 4-linked), biosynthesis, precursor 8 [Golgi apparatus] + PAPS [Golgi apparatus] + 0.00053419 prot_Q9Y4C5 [extracellular] -> H+ [Golgi apparatus] + keratan sulfate II (core 4-linked), biosynthesis, precursor 9 [Golgi apparatus] + PAP [Golgi apparatus]
   Genes: CHST2

198. (arm) (arm_HMR_7480)
   keratan sulfate II (core 4-linked), biosynthesis, precursor 9 + UDP-galactose -> pmet_HMR_7480  (Golgi apparatus)
   Genes: B4GALT1 or B4GALT2 or B4GALT5 or B4GALT3

199. (No1) (HMR_7480No1)
   5.4616e-08 prot_P15291 [extracellular] + pmet_HMR_7480 [Golgi apparatus] -> H+ [Golgi apparatus] + keratan sulfate II (core 4-linked), biosynthesis, precursor 10 [Golgi apparatus] + UDP [Golgi apparatus]
   Genes: B4GALT1

200. (arm) (arm_HMR_7481)
   keratan sulfate II (core 4-linked), biosynthesis, precursor 10 + PAPS -> pmet_HMR_7481  (Golgi apparatus)
   Genes: CHST3 or CHST7

201. (No1) (HMR_7481No1)
   1.0769 prot_Q7LGC8 [extracellular] + pmet_HMR_7481 [Golgi apparatus] -> H+ [Golgi apparatus] + keratan sulfate II (core 4-linked) [Golgi apparatus] + PAP [Golgi apparatus]
   Genes: CHST3

202. (No2) (HMR_7481No2)
   1.0769 prot_Q9NS84 [extracellular] + pmet_HMR_7481 [Golgi apparatus] -> H+ [Golgi apparatus] + keratan sulfate II (core 4-linked) [Golgi apparatus] + PAP [Golgi apparatus]
   Genes: CHST7

203. (No2) (HMR_7480No2)
   5.4616e-08 prot_O60909 [extracellular] + pmet_HMR_7480 [Golgi apparatus] -> H+ [Golgi apparatus] + keratan sulfate II (core 4-linked), biosynthesis, precursor 10 [Golgi apparatus] + UDP [Golgi apparatus]
   Genes: B4GALT2

204. (No3) (HMR_7480No3)
   5.4616e-08 prot_O43286 [extracellular] + pmet_HMR_7480 [Golgi apparatus] -> H+ [Golgi apparatus] + keratan sulfate II (core 4-linked), biosynthesis, precursor 10 [Golgi apparatus] + UDP [Golgi apparatus]
   Genes: B4GALT5

205. (No4) (HMR_7480No4)
   5.4616e-08 prot_O60512 [extracellular] + pmet_HMR_7480 [Golgi apparatus] -> H+ [Golgi apparatus] + keratan sulfate II (core 4-linked), biosynthesis, precursor 10 [Golgi apparatus] + UDP [Golgi apparatus]
   Genes: B4GALT3

206. (No2) (HMR_7478No2)
   0.00029869 prot_O43505 [extracellular] + pmet_HMR_7478 [Golgi apparatus] -> H+ [Golgi apparatus] + keratan sulfate II (core 4-linked), biosynthesis, precursor 8 [Golgi apparatus] + UDP [Golgi apparatus]
   Genes: B4GAT1

207. (No3) (HMR_7478No3)
   0.00029869 prot_Q67FW5 [extracellular] + pmet_HMR_7478 [Golgi apparatus] -> H+ [Golgi apparatus] + keratan sulfate II (core 4-linked), biosynthesis, precursor 8 [Golgi apparatus] + UDP [Golgi apparatus]
   Genes: QTGAL

208. (No4) (HMR_7478No4)
   0.0015694 prot_Q9C0J1 [extracellular] + pmet_HMR_7478 [Golgi apparatus] -> H+ [Golgi apparatus] + keratan sulfate II (core 4-linked), biosynthesis, precursor 8 [Golgi apparatus] + UDP [Golgi apparatus]
   Genes: B3GNT4

209. (No2) (HMR_7477No2)
   5.4616e-08 prot_O60909 [extracellular] + pmet_HMR_7477 [Golgi apparatus] -> H+ [Golgi apparatus] + keratan sulfate II (core 4-linked), biosynthesis, precursor 7 [Golgi apparatus] + UDP [Golgi apparatus]
   Genes: B4GALT2

210. (No3) (HMR_7477No3)
   5.4616e-08 prot_O43286 [extracellular] + pmet_HMR_7477 [Golgi apparatus] -> H+ [Golgi apparatus] + keratan sulfate II (core 4-linked), biosynthesis, precursor 7 [Golgi apparatus] + UDP [Golgi apparatus]
   Genes: B4GALT5

211. (No4) (HMR_7477No4)
   5.4616e-08 prot_O60512 [extracellular] + pmet_HMR_7477 [Golgi apparatus] -> H+ [Golgi apparatus] + keratan sulfate II (core 4-linked), biosynthesis, precursor 7 [Golgi apparatus] + UDP [Golgi apparatus]
   Genes: B4GALT3

212. (No2) (HMR_7475No2)
   0.00029869 prot_O43505 [extracellular] + pmet_HMR_7475 [Golgi apparatus] -> H+ [Golgi apparatus] + keratan sulfate II (core 4-linked), biosynthesis, precursor 5 [Golgi apparatus] + UDP [Golgi apparatus]
   Genes: B4GAT1

213. (No3) (HMR_7475No3)
   0.00029869 prot_Q67FW5 [extracellular] + pmet_HMR_7475 [Golgi apparatus] -> H+ [Golgi apparatus] + keratan sulfate II (core 4-linked), biosynthesis, precursor 5 [Golgi apparatus] + UDP [Golgi apparatus]
   Genes: QTGAL

214. (No4) (HMR_7475No4)
   0.0015694 prot_Q9C0J1 [extracellular] + pmet_HMR_7475 [Golgi apparatus] -> H+ [Golgi apparatus] + keratan sulfate II (core 4-linked), biosynthesis, precursor 5 [Golgi apparatus] + UDP [Golgi apparatus]
   Genes: B3GNT4

215. (No2) (HMR_7474No2)
   5.4616e-08 prot_O60909 [extracellular] + pmet_HMR_7474 [Golgi apparatus] -> H+ [Golgi apparatus] + keratan sulfate II (core 4-linked), biosynthesis, precursor 4 [Golgi apparatus] + UDP [Golgi apparatus]
   Genes: B4GALT2

216. (No3) (HMR_7474No3)
   5.4616e-08 prot_O43286 [extracellular] + pmet_HMR_7474 [Golgi apparatus] -> H+ [Golgi apparatus] + keratan sulfate II (core 4-linked), biosynthesis, precursor 4 [Golgi apparatus] + UDP [Golgi apparatus]
   Genes: B4GALT5

217. (No4) (HMR_7474No4)
   5.4616e-08 prot_O60512 [extracellular] + pmet_HMR_7474 [Golgi apparatus] -> H+ [Golgi apparatus] + keratan sulfate II (core 4-linked), biosynthesis, precursor 4 [Golgi apparatus] + UDP [Golgi apparatus]
   Genes: B4GALT3

218. (No2) (HMR_7473No2)
   0.00029869 prot_O43505 [extracellular] + pmet_HMR_7473 [Golgi apparatus] -> H+ [Golgi apparatus] + keratan sulfate II (core 4-linked), biosynthesis, precursor 3 [Golgi apparatus] + UDP [Golgi apparatus]
   Genes: B4GAT1

219. (No3) (HMR_7473No3)
   0.00029869 prot_Q67FW5 [extracellular] + pmet_HMR_7473 [Golgi apparatus] -> H+ [Golgi apparatus] + keratan sulfate II (core 4-linked), biosynthesis, precursor 3 [Golgi apparatus] + UDP [Golgi apparatus]
   Genes: QTGAL

220. (No4) (HMR_7473No4)
   0.0015694 prot_Q9C0J1 [extracellular] + pmet_HMR_7473 [Golgi apparatus] -> H+ [Golgi apparatus] + keratan sulfate II (core 4-linked), biosynthesis, precursor 3 [Golgi apparatus] + UDP [Golgi apparatus]
   Genes: B3GNT4

221. (No2) (HMR_7472No2)
   0.00047081 prot_Q11206 [extracellular] + pmet_HMR_7472 [Golgi apparatus] -> CMP [Golgi apparatus] + H+ [Golgi apparatus] + keratan sulfate II (core 4-linked), biosynthesis, precursor 2 [Golgi apparatus]
   Genes: ST3GAL4

222. (No3) (HMR_7472No3)
   8.6806e-06 prot_Q16842 [extracellular] + pmet_HMR_7472 [Golgi apparatus] -> CMP [Golgi apparatus] + H+ [Golgi apparatus] + keratan sulfate II (core 4-linked), biosynthesis, precursor 2 [Golgi apparatus]
   Genes: ST3GAL2

223. (No2) (HMR_7471No2)
   1.0923e-07 prot_O60909 [extracellular] + pmet_HMR_7471 [Golgi apparatus] -> 2 H+ [Golgi apparatus] + keratan sulfate II (core 4-linked), biosynthesis, precursor 1 [Golgi apparatus] + 2 UDP [Golgi apparatus]
   Genes: B4GALT2

224. (No3) (HMR_7471No3)
   1.0923e-07 prot_O43286 [extracellular] + pmet_HMR_7471 [Golgi apparatus] -> 2 H+ [Golgi apparatus] + keratan sulfate II (core 4-linked), biosynthesis, precursor 1 [Golgi apparatus] + 2 UDP [Golgi apparatus]
   Genes: B4GALT5

225. (No4) (HMR_7471No4)
   1.0923e-07 prot_O60512 [extracellular] + pmet_HMR_7471 [Golgi apparatus] -> 2 H+ [Golgi apparatus] + keratan sulfate II (core 4-linked), biosynthesis, precursor 1 [Golgi apparatus] + 2 UDP [Golgi apparatus]
   Genes: B4GALT3